AGORA2 Staphylococcus aureus subsp aureus IS K: Pyruvate metabolism
Organism: Staphylococcus aureus subsp aureus IS K
22 reactions and 26 genes.

reaction | equation | compartment | EC | gene rule | PMID
AACGLYDH: aldehyde dehydrogenase (aminoacetaldehyde, nad[c]) | Aminoacetaldehyde + Water + Nicotinamide adenine dinucleotide <-> Glycine + 2 proton + Nicotinamide adenine dinucleotide - reduced | cytosol | 1.2.1.3 | ISK_RS10675 or ISK_RS06095 | -
ACTD: acetoin dehydrogenase | (R)-Acetoin + Nicotinamide adenine dinucleotide -> Diacetyl + proton + Nicotinamide adenine dinucleotide - reduced | cytosol | 1.1.1.5 | ISK_RS03000 | -
AKGS: 2-Oxogluterate synthase | Carbon dioxide + Nicotinamide adenine dinucleotide - reduced + Succinyl-CoA -> 2-Oxoglutarate + Coenzyme A + Nicotinamide adenine dinucleotide | cytosol | 1.2.4.2, 1.8.1.4, 2.3.1.61 | ISK_RS05660 or ISK_RS05665 | -
ALCD19: alcohol dehydrogenase (glycerol) | D-Glyceraldehyde + proton + Nicotinamide adenine dinucleotide - reduced <-> Glycerol + Nicotinamide adenine dinucleotide | cytosol | 1.1.1.1 | ISK_RS08135 or ISK_RS01860 | -
DHAPT: Dihydroxyacetone phosphotransferase | glycerone + Phosphoenolpyruvate -> Dihydroxyacetone phosphate + Pyruvate | cytosol | 2.7.1.121 | ISK_RS08965 or ISK_RS08965 or ISK_RS08960 or ISK_RS08955 | -
LDH_D: D-Lactate Dehydrogenase | D-lactate + Nicotinamide adenine dinucleotide <-> proton + Nicotinamide adenine dinucleotide - reduced + Pyruvate | cytosol | 1.1.1.28 | ISK_RS00095 or ISK_RS03695 | -
PFL: pyruvate formate lyase | Coenzyme A + Pyruvate -> Acetyl-CoA + Formate | cytosol | 2.3.1.54 | ISK_RS08855 or ISK_RS08860 | -
ACALD: acetaldehyde dehydrogenase (acetylating) | Acetaldehyde + Coenzyme A + Nicotinamide adenine dinucleotide <-> Acetyl-CoA + proton + Nicotinamide adenine dinucleotide - reduced | cytosol | 1.2.1.10 | ISK_RS08135 | -
ACCOACL: Acetyl-CoA:carbon-dioxide ligase (ADP-forming) | Acetyl-CoA + Carboxybiotin-carboxyl-carrier protein -> Holocarboxylase (biotin covalent bound to Lys residue of apoC) + Malonyl-CoA | cytosol | 6.4.1.2 | ISK_RS07050 and ISK_RS07055 | -
PTAr: phosphotransacetylase | Acetyl-CoA + hydrogenphosphate <-> Acetyl phosphate + Coenzyme A | cytosol | 2.3.1.8 | ISK_RS00350 | -
ACKr: acetate kinase | Acetate + ATP <-> Acetyl phosphate + ADP | cytosol | 2.7.2.1 | ISK_RS06995 | -
ACYP_2: acylphosphatase (2) | Acetyl phosphate + Water -> Acetate + proton + hydrogenphosphate | cytosol | 3.6.1.7 | ISK_RS05710 | -
POX: pyruvate oxidase | Water + Pyruvate + Ubiquinone-8 -> Acetate + Carbon dioxide + Ubiquinol-8 | cytosol | 1.2.2.2 | ISK_RS00185 or ISK_RS00185 | -
PYRDC: pyruvate decarboxylase | proton + Pyruvate -> Acetaldehyde + Carbon dioxide | cytosol | 4.1.1.1 | ISK_RS03055 | -
GLYOX: Hydroxyacylglutathione Hydrolase | Water + (R)-S-lactoylglutathionate(1-) -> Reduced glutathione + proton + D-lactate | cytosol | 3.1.2.6 | ISK_RS05070 | -
D_LACD: D-Lactate dehydrogenase irreversible | 2 Ferricytochrome c + D-lactate -> 2 Ferrocytochrome C + 2 proton + Pyruvate | cytosol | 1.1.2.4, 1.1.2.5 | ISK_RS03695 or ISK_RS00095 | -
LDH_D2: D-lactate dehydrogenase | D-lactate + Ubiquinone-8 -> Pyruvate + Ubiquinol-8 | cytosol | 1.1.2.4 | ISK_RS03695 or ISK_RS00095 | -
LCADi: Lactaldehyde Dehydrogenase | Water + (S)-lactaldehyde + Nicotinamide adenine dinucleotide -> 2 proton + L-lactate + Nicotinamide adenine dinucleotide - reduced | cytosol | 1.2.1.22 | ISK_RS03705 or ISK_RS03725 | -
L_LACD: L-Lactate dehydrogenase, irreversible | 2 Ferricytochrome c + L-lactate -> 2 Ferrocytochrome C + 2 proton + Pyruvate | cytosol | - | ISK_RS03575 | -
L_LACD2: L-Lactate dehydrogenase (ubiquinone) | L-lactate + Ubiquinone-8 -> Pyruvate + Ubiquinol-8 | cytosol | 1.1.2.3 | ISK_RS03575 | -
L_LACD3: L-Lactate dehydrogenase (menaquinone) | L-lactate + Menaquinone 8 -> Menaquinol 8 + Pyruvate | cytosol | 1.1.2.3 | ISK_RS03575 | -
ME2: Malic Enzyme (NADP) | L-malate + Nicotinamide adenine dinucleotide phosphate -> Carbon dioxide + Nicotinamide adenine dinucleotide phosphate - reduced + Pyruvate | cytosol | 1.1.1.40 | ISK_RS07045 | -